One subsystem of AGORA2 Escherichia coli O111 H11 str CFSAN001630, a genome-scale metabolic model of Escherichia coli O111 H11 str CFSAN001630, version 2.01: 26 reactions and 29 genes.

- 3-hydroxycinnamic acid + H+ + NADH + O2 → 2,3-dihydroxicinnamic acid + H2O + NAD+ in the cytosol. 3-hydroxycinnamate hydroxylase (EC 1.14.13.-), encoded by CFSAN001630_RS12080.
- 3-(3-hydroxy-phenyl)propionate + H+ + NADH + O2 → 3-(2,3-Dihydroxyphenyl)propanoate + H2O + NAD+ in the cytosol. 3-(3-hydroxy-phenyl)propionate hydroxylase (EC 1.14.13.-), encoded by CFSAN001630_RS12080.
- trans-Cinnamate + H+ + NADH + O2 → cis-3-(3-carboxyethenyl)-3,5-cyclohexadiene-1,2-diol + NAD+ in the cytosol. Cinnamate dioxygenase (EC 1.14.12.19, 1.14.12.-), encoded by CFSAN001630_RS23380 or CFSAN001630_RS23385.
- cis-3-(3-carboxyethenyl)-3,5-cyclohexadiene-1,2-diol + NAD+ → 2,3-dihydroxicinnamic acid + H+ + NADH in the cytosol. 2,3-dihydroxycinnamate dehydrogenase (EC 1.3.1.87), encoded by CFSAN001630_RS23395.
- D-Erythrose 4-phosphate + H2O + Phosphoenolpyruvate → 2-Dehydro-3-deoxy-D-arabino-heptonate 7-phosphate + phosphate in the cytosol. 3-deoxy-D-arabino-heptulosonate 7-phosphate synthetase (EC 4.1.2.15), encoded by unknown gene and (CFSAN001630_RS01255 or CFSAN001630_RS04625 or CFSAN001630_RS15730) and unknown gene.
- 2-Dehydro-3-deoxy-D-arabino-heptonate 7-phosphate → 3-Dehydroquinate + phosphate in the cytosol. 3-dehydroquinate synthase (EC 4.2.3.4), encoded by CFSAN001630_RS29580.
- 3-Dehydroquinate → 3-Dehydroshikimate + H2O in the cytosol. 3-dehydroquinate dehydratase, irreversible (EC 4.2.1.10), encoded by CFSAN001630_RS04560.
- 3-Dehydroshikimate + H+ + NADPH ⇌ NADP+ + Shikimate in the cytosol. shikimate dehydrogenase (EC 1.1.1.25), encoded by CFSAN001630_RS29100 or CFSAN001630_RS04555.
- ATP + Shikimate → ADP + H+ + Shikimate 5-phosphate in the cytosol. shikimate kinase (EC 2.7.1.71), encoded by 1232151.3.5763_1.peg.
- Phosphoenolpyruvate + Shikimate 5-phosphate ⇌ 5-O-(1-Carboxyvinyl)-3-phosphoshikimate + phosphate in the cytosol. 3-phosphoshikimate 1-carboxyvinyltransferase (EC 2.5.1.19), encoded by 1232151.3.468_6.peg.
- 5-O-(1-Carboxyvinyl)-3-phosphoshikimate → chorismate + phosphate in the cytosol. chorismate synthase (EC 4.2.3.5), encoded by 1232151.3.3450_9.peg.
- chorismate → Prephenate in the cytosol. chorismate mutase (EC 5.4.99.5), encoded by 1232151.3.3073_10_23.peg or 1232151.3.3074_10_13.peg or 1232151.3.5485_10.peg.
- L-Arogenate + Oxaloacetate ⇌ L-aspartate + Prephenate in the cytosol. L-arogenate:2-oxoglutarate aminotransferase (EC 2.6.1.57), encoded by 1232151.3.1378_16.peg or 1232151.3.1818_21.peg or 1232151.3.2132_21.peg or 1232151.3.3322_20.peg or 1232151.3.601_16_21.peg or 1232151.3.601_16_21.peg.
- H+ + Prephenate → CO2 + H2O + keto-phenylpyruvate in the cytosol. prephenate dehydratase (EC 4.2.1.51), encoded by 1232151.3.3074_10_13.peg.
- 2-Oxoglutarate + L-phenylalanine ⇌ L-glutamate + keto-phenylpyruvate in the cytosol. Phenylalanine Transaminase (EC 2.6.1.1, 2.6.1.42, 2.6.1.5, 2.6.1.57, 2.6.1.58, 2.6.1.9), encoded by 1232151.3.1378_16.peg or 1232151.3.1818_21.peg or 1232151.3.2132_21.peg or 1232151.3.3322_20.peg or 1232151.3.601_16_21.peg or 1232151.3.601_16_21.peg.
- H2O + 2-Hydroxy-6-oxonona-2,4-diene-1,9-dioate → H+ + 2-Oxopent-4-enoate + Succinate in the cytosol. 2-hydroxy-6-ketonona-2,4-dienedioic acid hydrolase (EC 3.7.1.-), encoded by CFSAN001630_RS12070.
- H2O + 2-Oxopent-4-enoate → 4-Hydroxy-2-oxopentanoate in the cytosol. 2-oxopent-4-enoate hydratase (EC 4.2.1.80), encoded by CFSAN001630_RS12065.
- 4-Hydroxy-2-oxopentanoate → Acetaldehyde + Pyruvate in the cytosol. 4-hydroxy-2-oxopentanoate aldolase (EC 4.1.3.39), encoded by CFSAN001630_RS12055.
- H2O + 2-hydroxy-6-ketononatrienedioate → Fumarate + H+ + 2-Oxopent-4-enoate in the cytosol. 2-hydroxy-6-ketononotrienedioate hydrolase (EC 3.7.1.14), encoded by CFSAN001630_RS12070.
- H+ + Melilotate + NADH + O2 → 3-(2,3-Dihydroxyphenyl)propanoate + H2O + NAD+ in the cytosol. Melilotate 3-monooxygenase (EC 1.14.13.4), encoded by CFSAN001630_RS12080.
- H+ + NADH + O2 + Phenylpropanoate → cis-3-(3-carboxyethyl)-3,5-cyclohexadiene-1,2-diol + NAD+ in the cytosol. Phenylpropanoate Dioxygenase (EC 1.14.12.19), encoded by CFSAN001630_RS23380 or CFSAN001630_RS23385 or (CFSAN001630_RS23400 and CFSAN001630_RS23390).
- cis-3-(3-carboxyethyl)-3,5-cyclohexadiene-1,2-diol + NAD+ → 3-(2,3-Dihydroxyphenyl)propanoate + H+ + NADH in the cytosol. 2,3-dihydroxyphenylpropionate dehydrogenase (EC 1.3.1.87), encoded by CFSAN001630_RS23395.
- H2O + NAD+ + phenylacetaldehyde → 2 H+ + NADH + phenylacetate in the cytosol. Phenylacetaldehyde:NAD+ Oxidoreductase Phenylalanine Metabolism Styrene Degradation (EC 1.2.1.5), encoded by CFSAN001630_RS10700.
- ATP + CoA + phenylacetate → AMP + phenylacetyl-CoA(4-) + Diphosphate in the cytosol. Phenylacetate Coenzyme A Ligase (EC 6.2.1.30), encoded by CFSAN001630_RS10765.
- H2O + O2 + phenylacetyl-CoA(4-) → cis-dihydrodiol derivative of phenylacetyl-CoA in the cytosol. predicted multicomponent oxygenase/reductase subunit for phenylacetic acid degradation (EC 1.14.13.149), no gene assigned.
- CoA + cis-dihydrodiol derivative of phenylacetyl-CoA + H2O → Acetyl-CoA + 3-hydroxyadipyl-CoA in the cytosol. Beta-ketoadipyl-CoA thiolase (EC 2.3.1.16), no gene assigned.

Subsystem: Phenylalanine metabolism